SRR9220382.asm1 (Gibbons-Lab/2021_microbiome_course_data): Cofactor and Prosthetic Group Metabolism
Organism: an organism or community that the file does not name
18 reactions and 17 genes.
The model file names no subsystems; reactions are grouped by the subsystem or pathway that their identifiers have in BiGG, VMH, KEGG or MetaCyc, so a group may be only a fragment of its pathway.

reaction | equation | compartment | EC | gene rule | PMID
AKP1_2: Alkaline phosphatase (Dihydroneopterin) | 2-Amino-4-hydroxy-6-(erythro-1,2,3-trihydroxypropyl)dihydropteridine triphosphate + 3 H2O => Dihydroneopterin + 2 H+ + 3 Phosphate | cytosol | - | k141_13_21 | -
CDPMEK_1: 4-(cytidine 5'-diphospho)-2-C-methyl-D-erythritol kinase | 4-(cytidine 5'-diphospho)-2-C-methyl-D-erythritol + ATP => 2-phospho-4-(cytidine 5'-diphospho)-2-C-methyl-D-erythritol + ADP + H+ | cytosol | - | k141_14_187 | -
DPCOAK_1: Dephospho-CoA kinase | ATP + Dephospho-CoA => ADP + Coenzyme A + H+ | cytosol | - | k141_19_229 | -
GTPDPK_1: ATP:GTP 3'-diphosphotransferase | ATP + GTP => AMP + Guanosine 3'-diphosphate 5'-triphosphate + H+ | cytosol | 2.7.6.5 | k141_11_18 or k141_8_16 | -
HMPK1_1: Hydroxymethylpyrimidine kinase (ATP) | 4-Amino-5-hydroxymethyl-2-methylpyrimidine + ATP => 4-Amino-2-methyl-5-phosphomethylpyrimidine + ADP + H+ | cytosol | - | k141_8_137 | -
LIPATPT_2: Lipoate-ATP adenylate transferase | ATP + H+ + Lipoate => Lipoyl-AMP + Diphosphate | cytosol | - | k141_16_72 | -
NADK_1: NAD kinase | ATP + Nicotinamide adenine dinucleotide => ADP + Nicotinamide adenine dinucleotide phosphate + H+ | cytosol | - | k141_7_26 | -
PPNCL2_1: Phosphopantothenate-cysteine ligase | D-4'-Phosphopantothenate + CTP + L-Cysteine => N-((R)-4-Phosphopantothenoyl)-L-cysteine + CMP + Diphosphate + H+ | cytosol | - | k141_19_7 | -
PYDXK_1: Pyridoxal kinase | ATP + Pyridoxal => ADP + Pyridoxal 5'-phosphate + H+ | cytosol | - | k141_8_137 | -
RBFK_1: Riboflavin kinase | ATP + Riboflavin C17H20N4O6 => ADP + FMN C17H19N4O9P + H+ | cytosol | - | k141_9_122 | -
FMNAT_1: FMN adenylyltransferase | ATP + FMN C17H19N4O9P + H+ => Flavin adenine dinucleotide oxidized + Diphosphate | cytosol | - | k141_9_122 | -
RBFSa_1: Riboflavin synthase | 4-(1-D-Ribitylamino)-5-aminouracil + 3,4-dihydroxy-2-butanone 4-phosphate => 6,7-Dimethyl-8-(1-D-ribityl)lumazine + 2 H2O + Phosphate | cytosol | - | - | -
SMIA1: Staphyloferrin A Mediated Iron Acquisition | Fe2+ + Staphyloferrin A <=> Iron bound extracellular staphyloferrin A | extracellular space | - | k141_19_225 | -
SMIB1: Staphyloferrin B Mediated Iron Acquisition | Fe2+ + Staphyloferrin B <=> Iron bound extracellular staphyloferrin B | extracellular space | - | k141_19_225 | -
THIORDXi: Hydrogen peroxide reductase (thioredoxin) | Hydrogen peroxide + Reduced thioredoxin => 2 H2O + Oxidized thioredoxin | cytosol | 1.11.1.15, 1.11.1.16 | k141_12_33 or k141_16_63 or k141_7_15 or (k141_12_32 and k141_12_33) or (k141_12_33 and k141_16_63) | -
GCCa_1: Glycine-cleavage complex | GcvH N6-(lipoyl)lysine + Glycine + H+ => CO2 + S-Aminomethyldihydrolipoylprotein (gcvH) | cytosol | - | k141_16_67 | -
GCCb_1: Glycine cleavage complex | S-Aminomethyldihydrolipoylprotein (gcvH) + 5,6,7,8-Tetrahydrofolate => Dihydrolipolprotein (gcvH) + 5,10-Methylenetetrahydrofolate + Ammonium | cytosol | - | k141_16_67 | -
GCCc_1: Glycine-cleavage complex | Dihydrolipolprotein (gcvH) + Nicotinamide adenine dinucleotide <=> GcvH N6-(lipoyl)lysine + H+ + Nicotinamide adenine dinucleotide - reduced | cytosol | - | k141_16_67 and k141_7_57 | -

Genes: k141_13_21, k141_14_187, k141_19_229, k141_9_122, k141_16_67, k141_7_57, k141_11_18, k141_8_16, k141_8_137, k141_16_72, k141_7_26, k141_19_7, k141_19_225, k141_12_33, k141_16_63, k141_7_15, k141_12_32